Reactions with no subsystem in Campylobacter lari RM2100
Subsystem of AGORA 1.03 Campylobacter lari RM2100, a genome-scale metabolic model of Campylobacter lari RM2100. It holds 9 reactions and 27 genes.

1. ATP synthase (four protons for one ATP) (ATPS4)
   ADP [cytosol] + 4 H+ [extracellular space] + phosphate [cytosol] => ATP [cytosol] + H2O [cytosol] + 3 H+ [cytosol]
   Genes: 306263.1.peg.18 and 306263.1.peg.24 and 306263.1.peg.451 and 306263.1.peg.452 and 306263.1.peg.453 and 306263.1.peg.454 and 306263.1.peg.455 and 306263.1.peg.456 and 306263.1.peg.457

2. cytochrome oxidase bd (ubiquinol-8: 2 protons) (CYTBD)
   2 H+ [cytosol] + 0.5 O2 [cytosol] + Ubiquinol-8 [cytosol] => H2O [cytosol] + 2 H+ [extracellular space] + Ubiquinone-8 [cytosol]
   Genes: 306263.1.peg.132 and 306263.1.peg.133 and 306263.1.peg.134

3. NADH dehydrogenase (ubiquinone-8 ) (NADH5)
   H+ + NADH + Ubiquinone-8 => NAD+ + Ubiquinol-8  (cytosol)
   Genes: g.726.peg.1159

4. NADH dehydrogenase (ubiquinone-8 & 3.5 protons) (NADH6), EC 1.6.5.3
   4.5 H+ [cytosol] + NADH [cytosol] + Ubiquinone-8 [cytosol] => 3.5 H+ [extracellular space] + NAD+ [cytosol] + Ubiquinol-8 [cytosol]
   Genes: unknown gene and g.726.peg.413 and g.726.peg.470 and g.726.peg.816 and g.726.peg.580 and g.726.peg.893 and g.726.peg.84 and g.726.peg.652 and g.726.peg.195 and g.726.peg.122 and g.726.peg.301 and g.726.peg.692 and g.726.peg.894 and g.726.peg.267

5. NADH dehydrogenase (demethylmenaquinone-8 & 0 protons) (NADH9)
   2-Demethylmenaquinone 8 + H+ + NADH => 2-Demethylmenaquinol 8 + NAD+  (cytosol)
   Genes: g.726.peg.1159

6. Cytochrome c nitrite reductase (NTRIR5)
   6 Ferricytochrome c + 2 H2O + Ammonium <=> 6 Ferrocytochrome C + 8 H+ + Nitrite  (cytosol)
   Genes: g.726.peg.822

7. cytochrome oxidase bd (menaquinol-8: 2 protons) (CYTBD2)
   2 H+ [cytosol] + Menaquinol 8 [cytosol] + 0.5 O2 [cytosol] => H2O [cytosol] + 2 H+ [extracellular space] + Menaquinone 8 [cytosol]
   Genes: 306263.1.peg.132 and 306263.1.peg.133 and 306263.1.peg.134

8. NADH dehydrogenase (menaquinone-8 & 0 protons) (NADH10)
   H+ + Menaquinone 8 + NADH => Menaquinol 8 + NAD+  (cytosol)
   Genes: g.726.peg.1159

9. biomass243
   0.0030965 10-Formyltetrahydrofolate + 0.0030965 2-Demethylmenaquinone 8 + 0.0030965 5-Methyltetrahydrofolate + 0.0030965 acyl carrier protein + 0.025011 Peptidoglycan polymer (n subunits) + 0.0030965 Adenosylcobalamin + 0.42793 L-alanine + 0.0030965 S-Adenosyl-L-methionine + 0.2467 L-argininium(1+) + 0.20083 L-asparagine + 0.20083 L-aspartate(1-) + 40.1102 ATP + 0.0030965 calcium(2+) + 0.0030965 Chloride + 0.010648 cardiolipin (tetraoctadecanoyl, n-C18:0) + 0.010648 cardiolipin (14-methyl-hexadecanoyl, anteiso-C17) + 0.010648 cardiolipin (15-methyl-hexadecanoyl, iso-C17) + 0.0030965 CoA + 0.0030965 Co2+ + 0.025011 core oligosaccharide lipid A + 0.084104 CTP + 0.0030965 Cu2+ + 0.076146 L-cysteine + 0.022555 dATP + 0.0094926 dCTP + 0.0094926 dGTP + DNA replication + 0.022555 dTTP + 0.0030965 FAD + 0.0030965 Fe2+ + 0.0030965 Fe3+ + 0.21909 L-glutamine + 0.21909 L-glutamate(1-) + 0.50987 Glycine + 0.0030965 Reduced glutathione + 0.13541 GTP + 35.5403 H2O + 0.079264 L-histidine + 0.2418 L-isoleucine + 0.0030965 potassium + 0.37539 L-leucine + 0.28544 L-lysinium(1+) + 0.1278 L-methionine + 0.0030965 magnesium + 0.0030965 Mn2+ + 0.0030965 Menaquinone 8 + 0.0030965 NAD+ + 0.0030965 NADP+ + 0.010648 phosphatidylethanolamine (dioctadecanoyl, n-C18:0) + 0.010648 Phosphatidylethanolamine (14-methyl-hexadecanoyl, anteiso-C17) + 0.010648 Phosphatidylethanolamine (15-methyl-hexadecanoyl, iso-C17) + 0.010648 Phosphatidylglycerol (dioctadecanoyl, n-C18:0) + 0.010648 Phosphatidylglycerol (14-methyl-hexadecanoyl, anteiso-C17) + 0.010648 Phosphatidylglycerol (15-methyl-hexadecanoyl, iso-C17) + 0.15452 L-phenylalanine + 0.0030965 Protoheme + 0.18435 L-proline + Protein biosynthesis + 0.0030965 Putrescine + 0.0030965 Pyridoxal 5-phosphate + 0.0030965 Ubiquinone-8 + 0.0030965 Riboflavin + RNA transcription + 0.17946 L-serine + 0.0030965 Siroheme + 0.0030965 sulfate + 0.0030965 Spermidine + 0.0030965 5,6,7,8-Tetrahydrofolate + 0.0030965 Thiamine diphosphate + 0.21107 L-threonine + 0.047202 L-tryptophan + 0.12068 L-tyrosine + 0.025011 Undecaprenyl diphosphate + 0.090832 UTP + 0.35223 L-valine + 0.0030965 Zinc => 0.025011 Peptidoglycan polymer (n-1 subunits) + 40 ADP + 0.0030965 apoprotein + Produced biomass + 0.0030965 Cobinamide + 0.0030965 5,6-Dimethylbenzimidazole + 40 H+ + 39.9969 phosphate + 0.48461 Diphosphate  (cytosol)

Genes: 306263.1.peg.18, 306263.1.peg.24, 306263.1.peg.451, 306263.1.peg.452, 306263.1.peg.453, 306263.1.peg.454, 306263.1.peg.455, 306263.1.peg.456, 306263.1.peg.457, 306263.1.peg.132, 306263.1.peg.133, 306263.1.peg.134, g.726.peg.1159, g.726.peg.413, g.726.peg.470, g.726.peg.816, g.726.peg.580, g.726.peg.893, g.726.peg.84, g.726.peg.652, g.726.peg.195, g.726.peg.122, g.726.peg.301, g.726.peg.692, g.726.peg.894, g.726.peg.267, g.726.peg.822